AGORA2 Staphylococcus aureus M0822: Tryptophan metabolism
Organism: Staphylococcus aureus M0822
9 reactions and 14 genes.

- 2 Acetyl-CoA ⇌ Acetoacetyl-CoA + CoA in the cytosol. Acetyl Coenzyme A C-Acetyltransferase (EC 2.3.1.9), encoded by (B463_RS06590 or B463_RS04930 or B463_RS05530) or (B463_RS06590 or B463_RS05530).
- chorismate + L-glutamine → anthranilate + L-glutamate + H+ + Pyruvate in the cytosol. anthranilate synthase (EC 4.1.3.27), encoded by 1213727.3.1238_1.peg or 1213727.3.1239_2.peg.
- anthranilate + 5-Phospho-alpha-D-ribose 1-diphosphate → Diphosphate + N-(5-Phospho-D-ribosyl)anthranilate in the cytosol. anthranilate phosphoribosyltransferase (EC 2.4.2.18), encoded by 1213727.3.1240_5.peg.
- N-(5-Phospho-D-ribosyl)anthranilate ⇌ 1-(2-Carboxyphenylamino)-1-deoxy-D-ribulose 5-phosphate in the cytosol. phosphoribosylanthranilate isomerase (EC 5.3.1.24), encoded by 1213727.3.1242_6.peg.
- 1-(2-Carboxyphenylamino)-1-deoxy-D-ribulose 5-phosphate + H+ → C-(3-Indolyl)-glycerol 3-phosphate + CO2 + H2O in the cytosol. indole-3-glycerol-phosphate synthase (EC 4.1.1.48), encoded by 1213727.3.1241_9.peg.
- C-(3-Indolyl)-glycerol 3-phosphate + L-serine → Glyceraldehyde 3-phosphate + H2O + L-tryptophan in the cytosol. tryptophan synthase (indoleglycerol phosphate) (EC 4.2.1.20), encoded by 1213727.3.1243_11.peg or 1213727.3.1244_10.peg.
- C-(3-Indolyl)-glycerol 3-phosphate ⇌ Glyceraldehyde 3-phosphate + Indole in the cytosol. (1S,2R)-1-C-(indol-3-yl)glycerol 3-phosphate (EC 4.2.1.20), encoded by B463_RS10300 and B463_RS10305.
- Indole + L-serine → H2O + L-tryptophan in the cytosol. tryptophan synthase (indole) (EC 4.2.1.122, 4.2.1.20), encoded by B463_RS10305 and B463_RS10300.
- chorismate + Ammonium → anthranilate + H2O + H+ + Pyruvate in the cytosol. anthranilate synthase 2 (EC 4.1.3.27), encoded by B463_RS10280 and B463_RS10275.

Genes: B463_RS06590, B463_RS04930, B463_RS05530, 1213727.3.1240_5.peg, 1213727.3.1238_1.peg, 1213727.3.1239_2.peg, B463_RS10280, B463_RS10275, 1213727.3.1241_9.peg, 1213727.3.1242_6.peg, 1213727.3.1243_11.peg, 1213727.3.1244_10.peg, B463_RS10305, B463_RS10300